Arginine and proline metabolism in Actinobaculum sp. oral taxon 183
Subsystem of 712888.0 (lanl/friendlyNets), a genome-scale metabolic model of Actinobaculum sp. oral taxon 183. It holds 19 reactions and 9 genes.
The model file names no subsystems; reactions are grouped by the subsystem or pathway that their identifiers have in BiGG, VMH, KEGG or MetaCyc, so a group may be only a fragment of its pathway.

1. L-Arginine iminohydrolase, EC 3.5.3.6
   H2O + L-Arginine -> Citrulline + NH3  (cytosol)
   Genes: ERH19346.1

2. N-acetyl-L-citrulline amidohydrolase, EC 3.5.1.16
   N-Acetyl-L-citrulline + H2O <-> Acetate + Citrulline  (cytosol)
   Genes: ERH16673.1

3. N2-Acetyl-L-ornithine amidohydrolase, EC 3.5.1.14, 3.5.1.16
   N-Acetylornithine + H2O <-> Acetate + Ornithine  (cytosol)
   Genes: ERH16673.1

4. L-ornithine ammonia-lyase (cyclizing; L-proline-forming), EC 4.3.1.12
   Ornithine -> NH3 + L-Proline  (cytosol)
   Genes: ERH14572.1

5. Proline dehydrogenase, EC 1.5.99.8
   FAD + L-Proline <-> 1-Pyrroline-5-carboxylate + FADH2  (cytosol)
   Genes: ERH17521.1

6. L-Proline:NADP+ 5-oxidoreductase, EC 1.5.1.2
   NADP + L-Proline <-> NADPH + 2 H+ + 1-Pyrroline-5-carboxylate  (cytosol)
   Genes: ERH19919.1

7. L-Proline:NAD+ 5-oxidoreductase, EC 1.5.1.2
   NAD + L-Proline <-> NADH + 2 H+ + 1-Pyrroline-5-carboxylate  (cytosol)
   Genes: ERH19919.1

8. Carbamoyl-phosphate:L-ornithine carbamoyltransferase, EC 2.1.3.3
   Ornithine + Carbamoylphosphate -> Phosphate + H+ + Citrulline  (cytosol)
   Genes: ERH16255.1

9. L-ornithine carboxy-lyase (putrescine-forming), EC 4.1.1.17
   Ornithine + H+ -> CO2 + Putrescine  (cytosol)

10. carboxyspermidine:NADP+ oxidoreductase, EC 1.5.1.-, 1.5.1.43
   NADPH + H+ + Putrescine + L-Aspartate4-semialdehyde -> H2O + NADP + (2S)-2-amino-5-[(3-aminopropyl)amino]pentanoate  (cytosol)

11. carboxyspermidine carboxy-lyase (spermidine-forming), EC 4.1.1.-, 4.1.1.96
   (2S)-2-amino-5-[(3-aminopropyl)amino]pentanoate + H+ -> CO2 + Spermidine  (cytosol)

12. 4-Aminobutyraldehyde:NAD+ oxidoreductase, EC 1.2.1.3
   4-Aminobutanal + H2O + NADP -> GABA + NADPH + 2 H+  (cytosol)
   Genes: ERH19643.1

13. 4-aminobutanal:NAD+ 1-oxidoreductase, EC 1.2.1.-, 1.2.1.19, 1.2.1.3
   H2O + NAD + 4-Aminobutanal -> NADH + 2 H+ + GABA  (cytosol)
   Genes: ERH19643.1

14. Acetyl-CoA:L-glutamate N-acetyltransferase, EC 2.3.1.1
   Acetyl-CoA + L-Glutamate -> N-Acetyl-L-glutamate + CoA + H+  (cytosol)
   Genes: ERH19847.1

15. L-glutamate-5-semialdehyde:NADP+ 5-oxidoreductase (phosphorylating), EC 1.2.1.41
   L-Glutamyl 5-phosphate + NADPH + H+ -> L-Glutamate5-semialdehyde + NADP + Phosphate  (cytosol)
   Genes: ERH15336.1

16. L-Glutamate 5-semialdehyde:NAD+ oxidoreductase, EC 1.2.1.88, 1.5.1.12
   H2O + NAD + L-Glutamate5-semialdehyde -> NADH + L-Glutamate + 2 H+  (cytosol)
   Genes: ERH17521.1

17. ATP:L-glutamate 5-phosphotransferase, EC 2.7.2.11
   ATP + L-Glutamate -> ADP + L-Glutamyl 5-phosphate  (cytosol)

18. L-Ornithine:2-oxo-acid aminotransferase, EC 2.6.1.13
   L-Glutamate + L-Glutamate5-semialdehyde -> 2-Oxoglutarate + Ornithine  (cytosol)

19. L-glutamate 5-semialdehyde dehydratase (spontaneous)
   L-Glutamate5-semialdehyde -> H2O + H+ + 1-Pyrroline-5-carboxylate  (cytosol)

Genes: ERH19847.1, ERH19346.1, ERH14572.1, ERH17521.1, ERH19919.1, ERH16673.1, ERH19643.1, ERH15336.1, ERH16255.1